One subsystem of Path2Models BMID000000141377, a genome-scale metabolic model of Streptococcus suis (strain 98HAH33): 38 reactions and 63 genes.
The model assigns no subsystems; reactions are grouped by the KEGG pathway of their KEGG reaction, so a group may be only a fragment of its pathway. Arrows are two-way because the pipeline did not curate directions.

1. UDP-glucose 4-epimerase, EC 5.1.3.2
   UDP-D-glucose(2-) <-> UDP-alpha-D-galactose  (intracellular)
   Genes: SSU98_1444 or MetaCyc_GI2E_1499_MONOMER

2. UDP-glucose:alpha-D-galactose-1-phosphate uridylyltransferase, EC 2.7.7.12
   alpha-D-galactose 1-phosphate(2-) + UDP-D-glucose(2-) <-> alpha-D-glucose 1-phosphate(2-) + UDP-alpha-D-galactose  (intracellular)
   Genes: SSU98_0352 or MetaCyc_GI2E_390_MONOMER

3. alpha-D-Glucose 1-phosphate 1,6-phosphomutase, EC 5.4.2.10, 5.4.2.2, 5.4.2.5, 5.4.2.6, 5.4.2.8
   alpha-D-glucose 6-phosphate(2-) <-> alpha-D-glucose 1-phosphate(2-)  (intracellular)
   Genes: SSU98_0687 or MetaCyc_GI2E_737_MONOMER

4. UTP:alpha-D-glucose-1-phosphate uridylyltransferase, EC 2.7.7.9
   H(+) + diphosphate(3-) + UDP-D-glucose(2-) <-> H(+) + UTP (3-) + alpha-D-glucose 1-phosphate(2-)  (intracellular)
   Genes: SSU98_2041 or MetaCyc_GI2E_2099_MONOMER

5. ATP:alpha-D-glucose-1-phosphate adenylyltransferase, EC 2.7.7.27
   H(+) + ATP + alpha-D-glucose 1-phosphate(2-) <-> diphosphate(3-) + ADP-D-glucose  (intracellular)
   Genes: SSU98_1025 or MetaCyc_GI2E_1078_MONOMER or MetaCyc_GI2E_1079_MONOMER or MetaCyc_GI2E_1080_MONOMER

6. UTP:N-acetyl-alpha-D-glucosamine-1-phosphate uridylyltransferase, EC 2.7.7.23
   H(+) + diphosphate(3-) + UDP-N-acetyl-alpha-D-glucosamine(2-) <-> H(+) + UTP (3-) + N-acetyl-alpha-D-glucosamine 1-phosphate(2-)  (intracellular)
   Genes: SSU98_1594 or MetaCyc_GI2E_1650_MONOMER

7. Acetyl-CoA:D-glucosamine-1-phosphate N-acetyltransferase, EC 2.3.1.157
   H(+) + CoA + N-acetyl-alpha-D-glucosamine 1-phosphate(2-) <-> acetyl-CoA(4-) + alpha-D-glucosamine 1-phosphate(1-)  (intracellular)
   Genes: SSU98_1594 or MetaCyc_GI2E_1650_MONOMER

8. acetyl-CoA:D-glucosamine-6-phosphate N-acetyltransferase, EC 2.3.1.4
   H(+) + CoA + N-acetyl-D-glucosamine 6-phosphate <-> acetyl-CoA(4-) + 2-ammonio-2-deoxy-D-glucopyranose 6-phosphate(1-)  (intracellular)
   Genes: SSU98_1274

9. L-glutamine:D-fructose-6-phosphate isomerase (deaminating), EC 2.6.1.16
   L-glutamine zwitterion + beta-D-fructofuranose 6-phosphate(2-) <-> 2-ammonio-2-deoxy-D-glucopyranose 6-phosphate(1-) + L-glutamate  (intracellular)
   Genes: SSU98_0550 or SSU98_0634 or MetaCyc_GI2E_600_MONOMER

10. D-glucosamine-6-phosphate aminohydrolase (ketol isomerizing), EC 3.5.99.6
   H2O + 2-ammonio-2-deoxy-D-glucopyranose 6-phosphate(1-) <-> NH4(+) + beta-D-fructofuranose 6-phosphate(2-)  (intracellular)
   Genes: SSU98_0634 or SSU98_0550 or MetaCyc_GI2E_250_MONOMER or MetaCyc_GI2E_684_MONOMER

11. alpha-D-Glucose 6-phosphate ketol-isomerase, EC 5.3.1.9
   beta-D-fructofuranose 6-phosphate(2-) <-> alpha-D-glucose 6-phosphate(2-)  (intracellular)
   Genes: SSU98_2051 or MetaCyc_GI2E_1445_MONOMER or MetaCyc_GI2E_2109_MONOMER

12. Protein-N(pai)-phosphohistidine:sugar N(pai)-phosphotransferase, EC 2.7.1.69
   2 H(+) + alpha-D-glucose 6-phosphate(2-) + Protein histidine <-> D-glucopyranose + Protein N(pi)-phospho-L-histidine  (intracellular)
   Genes: SSU98_0384 or SSU98_1414

13. Protein-N(pai)-phosphohistidine:sugar N(pai)-phosphotransferase, EC 2.7.1.69
   2 H(+) + D-mannopyranose 6-phosphate(2-) + Protein histidine <-> D-mannopyranose + Protein N(pi)-phospho-L-histidine  (intracellular)
   Genes: SSU98_0438 or SSU98_0439 or SSU98_0440 or SSU98_0442 or SSU98_1788 or SSU98_1789 or SSU98_1790

14. Protein-N(pai)-phosphohistidine:sugar N(pai)-phosphotransferase, EC 2.7.1.69
   2 H(+) + N-acetyl-beta-muramate 6-phosphate + Protein histidine <-> N-acetylmuramate + Protein N(pi)-phospho-L-histidine  (intracellular)
   Genes: SSU98_0384

15. ATP:D-mannose 6-phosphotransferase, EC 2.7.1.1, 2.7.1.7
   H(+) + D-mannopyranose 6-phosphate(2-) + ADP <-> D-mannopyranose + ATP  (intracellular)
   Genes: SSU98_0438 or SSU98_0439 or SSU98_0440 or SSU98_0442 or SSU98_1788 or SSU98_1789 or SSU98_1790

16. ATP:alpha-D-glucose 6-phosphotransferase, EC 2.7.1.1, 2.7.1.2
   H(+) + alpha-D-glucose 6-phosphate(2-) + ADP <-> ATP + alpha-D-glucose  (intracellular)
   Genes: SSU98_0832

17. Polyphosphate:D-glucose 6-phosphotransferase, EC 2.7.1.63
   an oligophosphate + alpha-D-glucose <-> an oligophosphate + alpha-D-glucose 6-phosphate(2-)  (intracellular)
   Genes: SSU98_0832

18. ATP:D-fructose 6-phosphotransferase, EC 2.7.1.1, 2.7.1.4
   H(+) + ADP + beta-D-fructofuranose 6-phosphate(2-) <-> beta-D-fructofuranose + ATP  (intracellular)
   Genes: SSU98_1820 or MetaCyc_GI2E_1876_MONOMER

19. D-mannose-6-phosphate aldose-ketose-isomerase, EC 5.3.1.8
   beta-D-fructofuranose 6-phosphate(2-) <-> D-mannopyranose 6-phosphate(2-)  (intracellular)
   Genes: SSU98_1617 or MetaCyc_GI2E_781_MONOMER or MetaCyc_GI2E_1673_MONOMER or MetaCyc_GI2E_1870_MONOMER

20. D-mannose 6-phosphate 1,6-phosphomutase, EC 5.4.2.8
   alpha-D-mannose 1-phosphate(2-) <-> D-mannopyranose 6-phosphate(2-)  (intracellular)
   Genes: MetaCyc_GI2E_737_MONOMER or MetaCyc_GI2E_939_MONOMER

21. N-Acetyl-D-glucosamine-6-phosphate amidohydrolase, EC 3.5.1.25
   H2O + N-acetyl-D-glucosamine 6-phosphate <-> acetate + 2-ammonio-2-deoxy-D-glucopyranose 6-phosphate(1-)  (intracellular)
   Genes: SSU98_1274 or MetaCyc_GI2E_1327_MONOMER

22. Chitin amidohydrolase, EC 3.5.1.41
   H2O + chitin <-> acetate + chitosan  (intracellular)
   Genes: MetaCyc_GI2E_854_MONOMER or MetaCyc_GI2E_1702_MONOMER or MetaCyc_GI2E_1703_MONOMER

23. D-Glucosamine 1-phosphate 1,6-phosphomutase, EC 5.4.2.10, 5.4.2.2
   alpha-D-glucosamine 1-phosphate(1-) <-> 2-ammonio-2-deoxy-D-glucopyranose 6-phosphate(1-)  (intracellular)
   Genes: SSU98_1481 or MetaCyc_GI2E_1536_MONOMER

24. UTP:alpha-D-galactose-1-phosphate uridylyltransferase, EC 2.7.7.10
   H(+) + diphosphate(3-) + UDP-alpha-D-galactose <-> H(+) + UTP (3-) + alpha-D-galactose 1-phosphate(2-)  (intracellular)
   Genes: SSU98_0352

25. ATP:D-galactose 1-phosphotransferase, EC 2.7.1.6
   H(+) + alpha-D-galactose 1-phosphate(2-) + ADP <-> ATP + D-galactopyranose  (intracellular)
   Genes: SSU98_0351

26. CTP:N-acetylneuraminate cytidylyltransferase, EC 2.7.7.43
   H(+) + diphosphate(3-) + CMP-N-acetyl-beta-neuraminate <-> N-acetylneuraminate + CTP(3-)  (intracellular)
   Genes: SSU98_0585

27. phosphoenolpyruvate:N-acetyl-D-mannosamine C-(1-carboxyvinyl)transferase (phosphate-hydrolysing, 2-carboxy-2-oxoethyl-forming), EC 2.5.1.56, 4.1.3.19
   H2O + N-acetyl-alpha-D-mannosamine + phosphoenolpyruvate <-> N-acetylneuraminate + phosphate  (intracellular)
   Genes: SSU98_0582

28. CTP:N-glycoloylneuraminate cytidylyltransferase, EC 2.7.7.43
   H(+) + diphosphate(3-) + CMP-N-glycoloyl-beta-neuraminate(2-) <-> N-glycoloylneuraminate + CTP(3-)  (intracellular)
   Genes: SSU98_0585

29. GTP:alpha-D-mannose-1-phosphate guanylyltransferase, EC 2.7.7.13
   H(+) + GTP + alpha-D-mannose 1-phosphate(2-) <-> diphosphate(3-) + GDP-alpha-D-mannose  (intracellular)

30. UDP-N-acetyl-D-glucosamine 2-epimerase, EC 3.2.1.-, 3.2.1.183, 5.1.3.14
   H2O + UDP-N-acetyl-alpha-D-glucosamine(2-) <-> H(+) + UDP + N-acetyl-alpha-D-mannosamine  (intracellular)
   Genes: SSU98_0583 or MetaCyc_GI2E_633_MONOMER

31. UDP-N-acetyl-D-glucosamine 2-epimerase, EC 5.1.3.14
   UDP-N-acetyl-alpha-D-glucosamine(2-) <-> UDP-N-acetyl-alpha-D-mannosamine  (intracellular)
   Genes: SSU98_0583 or MetaCyc_GI2E_633_MONOMER

32. Phosphoenolpyruvate:UDP-N-acetyl-D-glucosamine 1-carboxyvinyl-transferase, EC 2.5.1.7
   UDP-N-acetyl-alpha-D-glucosamine(2-) + phosphoenolpyruvate <-> UDP-N-acetyl-3-O-(1-carboxylatovinyl)-alpha-D-glucosamine + phosphate  (intracellular)
   Genes: SSU98_1186 or SSU98_1630 or MetaCyc_GI2E_1239_MONOMER or MetaCyc_GI2E_1686_MONOMER

33. UDP-N-acetylmuramate:NADP+ oxidoreductase, EC 1.1.1.158
   H(+) + NADH(2-) + UDP-N-acetyl-3-O-(1-carboxylatovinyl)-alpha-D-glucosamine <-> UDP-N-acetyl-alpha-D-muramate + NAD(+)  (intracellular)
   Genes: SSU98_0804

34. UDP-N-acetylmuramate:NADP+ oxidoreductase, EC 1.1.1.158
   H(+) + UDP-N-acetyl-3-O-(1-carboxylatovinyl)-alpha-D-glucosamine + NADPH <-> NADP(+) + UDP-N-acetyl-alpha-D-muramate  (intracellular)
   Genes: SSU98_0804 or MetaCyc_GI2E_857_MONOMER

35. N-Acetyl-D-glucosamine 6-phosphate 2-epimerase, EC 5.1.3.9
   N-acetyl-D-glucosamine 6-phosphate <-> N-acetyl-D-mannosamine-6-phosphate  (intracellular)
   Genes: SSU98_1415

36. phosphoenolpyruvate:N-acetyl-D-mannosamine-6-phosphate C-(1-carboxyvinyl)transferase (phosphate-hydrolysing, 2-carboxy-2-oxoethyl-forming), EC 2.5.1.56, 2.5.1.57
   N-acetyl-D-mannosamine-6-phosphate + H2O + phosphoenolpyruvate <-> N-acetylneuraminate-9-phosphate + phosphate  (intracellular)
   Genes: SSU98_0582 or MetaCyc_GI2E_632_MONOMER

37. N-acetylmuramate 6-phosphate hydro-lyase (N-acetyl-D-glucosamine 6-phosphate forming), EC 4.2.1.126
   (R)-lactate + N-acetyl-D-glucosamine 6-phosphate <-> N-acetyl-beta-muramate 6-phosphate + H2O  (intracellular)
   Genes: SSU98_1939

38. chitobiose N-acetylglucosaminohydrolase, EC 3.2.1.52
   N,N'-diacetylchitobiose + H2O <-> 2 N-acetyl-D-glucosamine  (intracellular)
   Genes: SSU98_0630 or MetaCyc_GI2E_679_MONOMER or MetaCyc_GI2E_680_MONOMER

Subsystem: Amino sugar and nucleotide sugar metabolism